Organism: Mus musculus
Category: Metabolite Pathway / Metabolic
Propagated by homology from SMP0033977

Description:
A triglyceride (TG, triacylglycerol, TAG, or triacylglyceride) is an ester derived from glycerol and three fatty acids. Triglycerides are the main constituents of body fat in humans and other animals, as well as vegetable fat. They are also present in the blood to enable the bidirectional transference of adipose fat and blood glucose from the liver, and are a major component of human skin oils (Wikipedia). De novo biosynthesis of triglycerides is also known as the phosphatidic acid pathway, and it is mainly associated with the liver and adipose tissue. All membrane-localized enzymes are coloured dark green in the image. First, dihydroxyacetone phosphate (or glycerone phosphate) from glycolysis is used by the cytosolic enzyme glycerol-3-phosphate dehydrogenase [NAD(+)] to synthesize sn-glycerol 3-phosphate. Second, the mitochondrial outer membrane enzyme glycerol-3-phosphate acyltransferase esterifies an acyl-group to the sn-1 position of sn-glycerol 3-phosphate to form 1-acyl-sn-glycerol 3-phosphate (lysophosphatidic acid or LPA). The next three steps are localized to the endoplasmic reticulum membrane. The enzyme 1-acyl-sn-glycerol-3-phosphate acyltransferase converts LPA into phosphatidic acid (1,2-diacyl-sn-glycerol 3-phosphate) by esterifying an acyl-group to the sn-2 position of the glycerol backbone. Next, magnesium-dependent phosphatidate phosphatase catalyzes the conversion of phosphatidic acid into diacylglycerol. Last, the enzyme diacylglycerol O-acyltransferase synthesizes triacylglycerol from diacylglycerol and a fatty acyl-CoA.

Proteins:
Diacylglycerol O-acyltransferase 1 (Dgat1, Q9Z2A7); Glycerol-3-phosphate acyltransferase 1, mitochondrial (Gpam, Q61586); Phosphatidate phosphatase LPIN1 (Lpin1, Q91ZP3); 1-acyl-sn-glycerol-3-phosphate acyltransferase beta (Agpat2, Q8K3K7); Glycerol-3-phosphate dehydrogenase [NAD(+)], cytoplasmic (Gpd1, P13707)

Metabolites:
Anteisopentadecanoyl-CoA; Coenzyme A; DG(20:0/a-15:0/0:0); Dihydroxyacetone phosphate; Eicosanoyl-CoA; Glycerol 3-phosphate; Hydrogen Ion; Isooctadecanoyl-CoA; LPA(20:0/0:0); NAD; NADH; PA(20:0/a-15:0); Phosphate; TG(20:0/a-15:0/i-18:0); Water

Reactions and transport:
1. NADH + Dihydroxyacetone phosphate + Hydrogen Ion => NAD + Glycerol 3-phosphate; enzyme: Glycerol-3-phosphate dehydrogenase [NAD(+)], cytoplasmic (Gpd1)
2. Eicosanoyl-CoA + Glycerol 3-phosphate => Coenzyme A + LPA(20:0/0:0); enzyme: Glycerol-3-phosphate acyltransferase 1, mitochondrial (Gpam)
3. Transport: LPA(20:0/0:0) [Mitochondrial Outer Membrane] => LPA(20:0/0:0) [Endoplasmic Reticulum Membrane]
4. LPA(20:0/0:0) + Anteisopentadecanoyl-CoA => Coenzyme A + PA(20:0/a-15:0); enzyme: 1-acyl-sn-glycerol-3-phosphate acyltransferase beta (Agpat2)
5. PA(20:0/a-15:0) + Water => Phosphate + DG(20:0/a-15:0/0:0); enzyme: Phosphatidate phosphatase LPIN1 (Lpin1)
6. Isooctadecanoyl-CoA + DG(20:0/a-15:0/0:0) => Coenzyme A + TG(20:0/a-15:0/i-18:0); enzyme: Diacylglycerol O-acyltransferase 1 (Dgat1)

Linked pathways:
Glycolysis via Dihydroxyacetone phosphate

References:
PMID 8944226, PMID 3027100, PMID 3755721, PMID 3015943, PMID 11792863, PMID 11138012, PMID 16141072

Pathway: De Novo Triacylglycerol Biosynthesis TG(20:0/a-15:0/i-18:0) (SMP0101998, PW103038)